NAD biosynthesis from 2-amino-3-carboxymuconate semialdehyde in an organism or community that the file does not name
Subsystem of bin_041 (David-Lee86/min-com-choc), a genome-scale metabolic model of an organism or community that the file does not name. It holds 4 reactions and 5 genes.

1. rxn02989 (RXN-5721)
   2-amino-3-carboxymuconate-6-semialdehyde => quinolinate + H2O + H+  (cytosol)

2. Nicotinate-nucleotide:pyrophosphate phosphoribosyltransferase (QUINOPRIBOTRANS-RXN)
   5-phospho-α-D-ribose 1-diphosphate + quinolinate + 2 H+ => β-nicotinate D-ribonucleotide + diphosphate + CO2  (cytosol)
   Genes: (bin_041_contig360_3336_3551_-) or (bin_041_contig42_4445_4831_+) or (bin_041_contig414_3612_4469_+) or (bin_041_contig535_1623_2462_-)

3. ATP:nicotinamide-nucleotide adenylyltransferase (NICONUCADENYLYLTRAN-RXN)
   β-nicotinate D-ribonucleotide + ATP + H+ => nicotinate adenine dinucleotide + diphosphate  (cytosol)
   Genes: bin_041_contig1062_3799_4992_+

4. Deamido-NAD+:L-glutamine amido-ligase (AMP-forming) (NAD-SYNTH-GLN-RXN)
   ATP + nicotinate adenine dinucleotide + L-glutamine + H2O => H+ + L-glutamate + AMP + diphosphate + NAD+  (cytosol)